Pathway: Microbial metabolism in diverse environments - Acidovorax sp. KKS102 (part 3 of 3)
KEGG pathway ack01120
Organism: Acidovorax sp. KKS102 (Prokaryotes > Bacteria > Betaproteobacteria > Acidovorax)
The steps and any description are KEGG's general ones. This genome's genes are matched to them by orthology.

Further reactions
  N-Succinyl-LL-2,6-diaminoheptanedioate <=> LL-2,6-Diaminoheptanedioate. N-Succinyl-LL-2,6-diaminoheptanedioate + H2O <=> Succinate + LL-2,6-Diaminoheptanedioate (R02734, EC 3.5.1.18). Catalysed by succinyl-diaminopimelate desuccinylase: C380_05365, C380_12250.
  LL-2,6-Diaminoheptanedioate <=> meso-2,6-Diaminoheptanedioate (R02735, EC 5.1.1.7). Catalysed by diaminopimelate epimerase: dapF (C380_03645).
  meso-2,6-Diaminoheptanedioate <=> L-Lysine. meso-2,6-Diaminoheptanedioate <=> L-Lysine + CO2 (R00451, EC 4.1.1.20). Catalysed by diaminopimelate decarboxylase: C380_19140.
  Vanillate <=> 3,4-Dihydroxybenzoate. Vanillate + Oxygen + NADH + H+ <=> 3,4-Dihydroxybenzoate + NAD+ + H2O + Formaldehyde (R05274, EC 1.14.13.82). Catalysed by vanillate monooxygenase: C380_22780; vanillate monooxygenase ferredoxin subunit: C380_22785.
  2-Carboxy-2,5-dihydro-5-oxofuran-2-acetate <=> 2-Oxo-2,3-dihydrofuran-5-acetate. 2-Carboxy-2,5-dihydro-5-oxofuran-2-acetate <=> 2-Oxo-2,3-dihydrofuran-5-acetate + CO2 (R03470, EC 4.1.1.44). Catalysed by 4-carboxymuconolactone decarboxylase: C380_10615, C380_13025.
  Geranoyl-CoA <=> 3-(4-Methylpent-3-en-1-yl)pent-2-enedioyl-CoA. ATP + Geranoyl-CoA + HCO3- <=> ADP + Orthophosphate + 3-(4-Methylpent-3-en-1-yl)pent-2-enedioyl-CoA (R03494, EC 6.4.1.5). Catalysed by geranyl-CoA carboxylase alpha subunit: C380_03335; geranyl-CoA carboxylase beta subunit: C380_03315.
  3-(4-Methylpent-3-en-1-yl)pent-2-enedioyl-CoA <=> 3-Hydroxy-3-(4-methylpent-3-en-1-yl)glutaryl-CoA. 3-Hydroxy-3-(4-methylpent-3-en-1-yl)glutaryl-CoA <=> 3-(4-Methylpent-3-en-1-yl)pent-2-enedioyl-CoA + H2O (R03493, EC 4.2.1.57). Catalysed by isohexenylglutaconyl-CoA hydratase: C380_03330.
  3-Hydroxy-3-(4-methylpent-3-en-1-yl)glutaryl-CoA <=> 7-Methyl-3-oxo-6-octenoyl-CoA. 3-Hydroxy-3-(4-methylpent-3-en-1-yl)glutaryl-CoA <=> 7-Methyl-3-oxo-6-octenoyl-CoA + Acetate (R08090, EC 4.1.3.4). Catalysed by hydroxymethylglutaryl-CoA lyase: C380_02500, C380_08235, C380_15135, C380_20495.
  7-Methyl-3-oxo-6-octenoyl-CoA <=> 5-Methylhex-4-enoyl-CoA + Acetyl-CoA. 7-Methyl-3-oxo-6-octenoyl-CoA + CoA <=> 5-Methylhex-4-enoyl-CoA + Acetyl-CoA (R08091, EC 2.3.1.16). Catalysed by acetyl-CoA acyltransferase: C380_03285, C380_14480.
  (2E)-5-Methylhexa-2,4-dienoyl-CoA <=> 3-Hydroxy-5-methylhex-4-enoyl-CoA. (2E)-5-Methylhexa-2,4-dienoyl-CoA + H2O <=> 3-Hydroxy-5-methylhex-4-enoyl-CoA (R08093, EC 4.2.1.17). Catalysed by enoyl-CoA hydratase: C380_19765; 3-hydroxyacyl-CoA dehydrogenase / enoyl-CoA hydratase / 3-hydroxybutyryl-CoA epimerase: C380_03360.
  3-Hydroxy-5-methylhex-4-enoyl-CoA <=> 5-Methyl-3-oxo-4-hexenoyl-CoA. 3-Hydroxy-5-methylhex-4-enoyl-CoA + NAD+ <=> 5-Methyl-3-oxo-4-hexenoyl-CoA + NADH + H+ (R08094, EC 1.1.1.35). Catalysed by 3-hydroxyacyl-CoA dehydrogenase / enoyl-CoA hydratase / 3-hydroxybutyryl-CoA epimerase: C380_03360.
  5-Methyl-3-oxo-4-hexenoyl-CoA <=> 3-Methylcrotonyl-CoA. 5-Methyl-3-oxo-4-hexenoyl-CoA + CoA <=> 3-Methylcrotonyl-CoA + Acetyl-CoA (R08095, EC 2.3.1.16). Catalysed by acetyl-CoA acyltransferase: C380_03285, C380_14480.
  (S)-4-Hydroxymandelate <=> 4-Hydroxyphenylglyoxylate. (S)-4-Hydroxymandelate + Acceptor <=> 4-Hydroxyphenylglyoxylate + Reduced acceptor (R04160, EC 1.1.99.31). Catalysed by (S)-mandelate dehydrogenase: C380_23560.
  4-Hydroxyphenylglyoxylate <=> 4-Hydroxybenzaldehyde. 4-Hydroxyphenylglyoxylate <=> 4-Hydroxybenzaldehyde + CO2 (R02672, EC 4.1.1.7). Catalysed by benzoylformate decarboxylase: C380_23540.
  O-Phospho-L-serine <=> 3-Phosphonooxypyruvate. O-Phospho-L-serine + 2-Oxoglutarate <=> 3-Phosphonooxypyruvate + L-Glutamate (R04173, EC 2.6.1.52). Catalysed by phosphoserine aminotransferase: C380_13595.
  2,3,4,5-Tetrahydrodipicolinate <=> (2S,4S)-4-Hydroxy-2,3,4,5-tetrahydrodipicolinate. 2,3,4,5-Tetrahydrodipicolinate + NAD+ + H2O <=> (2S,4S)-4-Hydroxy-2,3,4,5-tetrahydrodipicolinate + NADH + H+ (R04198, EC 1.17.1.8). Catalysed by 4-hydroxy-tetrahydrodipicolinate reductase: C380_22445.
  2,3,4,5-Tetrahydrodipicolinate <=> (2S,4S)-4-Hydroxy-2,3,4,5-tetrahydrodipicolinate. 2,3,4,5-Tetrahydrodipicolinate + NADP+ + H2O <=> (2S,4S)-4-Hydroxy-2,3,4,5-tetrahydrodipicolinate + NADPH + H+ (R04199, EC 1.17.1.8). Catalysed by 4-hydroxy-tetrahydrodipicolinate reductase: C380_22445.
  Protoanemonin <=> cis-Acetylacrylate. Protoanemonin + H2O <=> cis-Acetylacrylate (R05510, EC 3.1.1.45). Catalysed by carboxymethylenebutenolidase: C380_01780, C380_06935.
  2-Hydroxy-2-hydropyrone-4,6-dicarboxylate <=> 2-Pyrone-4,6-dicarboxylate. 2-Hydroxy-2-hydropyrone-4,6-dicarboxylate + NAD+ <=> 2-Pyrone-4,6-dicarboxylate + NADH + H+ (R04278, EC 1.1.1.312). Catalysed by 2-hydroxy-4-carboxymuconate semialdehyde hemiacetal dehydrogenase: C380_22695.
  2-Pyrone-4,6-dicarboxylate <=> (1E)-4-Oxobut-1-ene-1,2,4-tricarboxylate. 2-Pyrone-4,6-dicarboxylate + H2O <=> (1E)-4-Oxobut-1-ene-1,2,4-tricarboxylate (R04277, EC 3.1.1.57). Catalysed by 2-pyrone-4,6-dicarboxylate lactonase: C380_22710.
  2-Hydroxy-2-hydropyrone-4,6-dicarboxylate <=> 2-Pyrone-4,6-dicarboxylate. 2-Hydroxy-2-hydropyrone-4,6-dicarboxylate + NADP+ <=> 2-Pyrone-4,6-dicarboxylate + NADPH + H+ (R04279, EC 1.1.1.312). Catalysed by 2-hydroxy-4-carboxymuconate semialdehyde hemiacetal dehydrogenase: C380_22695.
  2,3,4,5-Tetrahydrodipicolinate <=> N-Succinyl-2-L-amino-6-oxoheptanedioate. Succinyl-CoA + 2,3,4,5-Tetrahydrodipicolinate + H2O <=> CoA + N-Succinyl-2-L-amino-6-oxoheptanedioate (R04365, EC 2.3.1.117). Catalysed by 2,3,4,5-tetrahydropyridine-2,6-dicarboxylate N-succinyltransferase: C380_12240.
  N-Succinyl-LL-2,6-diaminoheptanedioate <=> N-Succinyl-2-L-amino-6-oxoheptanedioate. N-Succinyl-LL-2,6-diaminoheptanedioate + 2-Oxoglutarate <=> N-Succinyl-2-L-amino-6-oxoheptanedioate + L-Glutamate (R04475, EC 2.6.1.17). Catalysed by acetylornithine/N-succinyldiaminopimelate aminotransferase: C380_18640; N-succinyldiaminopimelate aminotransferase: C380_12235.
  4-Carboxy-4-hydroxy-2-oxoadipate <=> (1E,3E)-4-Hydroxybuta-1,3-diene-1,2,4-tricarboxylate. 4-Carboxy-4-hydroxy-2-oxoadipate <=> (1E)-4-Oxobut-1-ene-1,2,4-tricarboxylate + H2O (R04478, EC 4.2.1.83). Catalysed by 4-oxalmesaconate hydratase: C380_22725.
  cis-4-Carboxymethylenebut-2-en-4-olide <=> 2-Maleylacetate. cis-4-Carboxymethylenebut-2-en-4-olide + H2O <=> 2-Maleylacetate (R03893, EC 3.1.1.45). Catalysed by carboxymethylenebutenolidase: C380_01780, C380_06935.
  1,1-Dichloro-2,2-bis(4-chlorophenyl)ethylene <=> cis-3-[2,2-Dichloro-1-(4-chlorophenyl)vinyl]-6-chlorocyclohexa-3,5-diene-1,2-diol. 1,1-Dichloro-2,2-bis(4-chlorophenyl)ethylene + NADH + H+ + Oxygen <=> cis-3-[2,2-Dichloro-1-(4-chlorophenyl)vinyl]-6-chlorocyclohexa-3,5-diene-1,2-diol + NAD+ (R05475, EC 1.14.12.-). Catalysed by biphenyl 2,3-dioxygenase subunit alpha: bphA1; biphenyl 2,3-dioxygenase subunit beta: bphA2; biphenyl 2,3-dioxygenase ferredoxin component: bphA3.
  1,1-Dichloro-2-(dihydroxy-4'-chlorophenyl)-2-(4'-chlorophenyl)ethylene <=> 6-Oxo-2-hydroxy-7-(4'-chlorophenyl)-3,8,8-trichloroocta-2E,4E,7E-trienoate. 1,1-Dichloro-2-(dihydroxy-4'-chlorophenyl)-2-(4'-chlorophenyl)ethylene + Oxygen <=> 6-Oxo-2-hydroxy-7-(4'-chlorophenyl)-3,8,8-trichloroocta-2E,4E,7E-trienoate (R05256, EC 1.13.11.-). Catalysed by biphenyl-2,3-diol 1,2-dioxygenase: bphC.
  1,2-Dichloroethane <=> 2-Chloroethanol. 1,2-Dichloroethane + H2O <=> 2-Chloroethanol + Hydrochloric acid (R05284, EC 3.8.1.5). Catalysed by haloalkane dehalogenase: C380_10060.
  Chloroacetaldehyde <=> Chloroacetic acid. Chloroacetaldehyde + NAD+ + H2O <=> Chloroacetic acid + NADH + H+ (R05286, EC 1.2.1.3). Catalysed by aldehyde dehydrogenase (NAD+): C380_09465.
  Chloroacetic acid <=> Glycolate. Chloroacetic acid + H2O <=> Glycolate + Hydrochloric acid (R05287, EC 3.8.1.2, 3.8.1.3). Catalysed by 2-haloacid dehalogenase: C380_05160; haloacetate dehalogenase: C380_14840, C380_22215.
  trans-1,3-Dichloropropene <=> trans-3-Chloro-2-propene-1-ol. trans-1,3-Dichloropropene + H2O <=> trans-3-Chloro-2-propene-1-ol + Hydrochloric acid (R05367, EC 3.8.1.5). Catalysed by haloalkane dehalogenase: C380_10060.
  trans-3-Chloro-2-propene-1-ol <=> trans-3-Chloroallyl aldehyde. trans-3-Chloro-2-propene-1-ol + NAD+ <=> trans-3-Chloroallyl aldehyde + NADH + H+ (R05233, EC 1.1.1.1). Catalysed by S-(hydroxymethyl)glutathione dehydrogenase / alcohol dehydrogenase: C380_16975.
  trans-3-Chloroallyl aldehyde <=> trans-3-Chloroacrylic acid. trans-3-Chloroallyl aldehyde + H2O <=> trans-3-Chloroacrylic acid + 2 H+ (R05237, EC 1.2.1.3). Catalysed by aldehyde dehydrogenase (NAD+): C380_09465.
  cis-1,3-Dichloropropene <=> cis-3-Chloro-2-propene-1-ol. cis-1,3-Dichloropropene + H2O <=> cis-3-Chloro-2-propene-1-ol + Hydrochloric acid (R05368, EC 3.8.1.5). Catalysed by haloalkane dehalogenase: C380_10060.
  cis-3-Chloro-2-propene-1-ol <=> cis-3-Chloroallyl aldehyde. cis-3-Chloro-2-propene-1-ol + NAD+ <=> cis-3-Chloroallyl aldehyde + NADH + H+ (R05234, EC 1.1.1.1). Catalysed by S-(hydroxymethyl)glutathione dehydrogenase / alcohol dehydrogenase: C380_16975.
  cis-3-Chloroallyl aldehyde <=> cis-3-Chloroacrylic acid. cis-3-Chloroallyl aldehyde + H2O <=> cis-3-Chloroacrylic acid + 2 H+ (R05238, EC 1.2.1.3). Catalysed by aldehyde dehydrogenase (NAD+): C380_09465.
  1,3,4,6-Tetrachloro-1,4-cyclohexadiene <=> 2,4,5-Trichloro-2,5-cyclohexadiene-1-ol. 1,3,4,6-Tetrachloro-1,4-cyclohexadiene + H2O <=> 2,4,5-Trichloro-2,5-cyclohexadiene-1-ol + Hydrochloric acid (R05369, EC 3.8.1.5). Catalysed by haloalkane dehalogenase: C380_10060.
  2,4,5-Trichloro-2,5-cyclohexadiene-1-ol <=> 2,5-Dichloro-2,5-cyclohexadiene-1,4-diol. 2,4,5-Trichloro-2,5-cyclohexadiene-1-ol + H2O <=> 2,5-Dichloro-2,5-cyclohexadiene-1,4-diol + Hydrochloric acid (R05370, EC 3.8.1.5). Catalysed by haloalkane dehalogenase: C380_10060.
  Fluorene <=> Fluoren-9-ol. Fluorene + Oxygen + NADH + H+ <=> Fluoren-9-ol + NAD+ + H2O (R05422, EC 1.14.12.12, 1.14.12.-). Catalysed by naphthalene 1,2-dioxygenase ferredoxin component: C380_09990; naphthalene 1,2-dioxygenase ferredoxin reductase component: C380_10005.
  Fluorene <=> (+)-(3S,4R)-cis-3,4-Dihydroxy-3,4-dihydrofluorene. Fluorene + Oxygen + NADH + H+ <=> (+)-(3S,4R)-cis-3,4-Dihydroxy-3,4-dihydrofluorene + NAD+ (R05423, EC 1.14.12.12). Catalysed by naphthalene 1,2-dioxygenase ferredoxin component: C380_09990; naphthalene 1,2-dioxygenase ferredoxin reductase component: C380_10005.
  Ethylbenzene <=> Styrene. Ethylbenzene <=> Styrene + 2 H+ (R05424, EC 1.14.12.12). Catalysed by naphthalene 1,2-dioxygenase ferredoxin component: C380_09990; naphthalene 1,2-dioxygenase ferredoxin reductase component: C380_10005.
  Ethylbenzene <=> (S)-1-Phenylethanol. Ethylbenzene + Oxygen + NADH + H+ <=> (S)-1-Phenylethanol + NAD+ + H2O (R05425, EC 1.14.12.12). Catalysed by naphthalene 1,2-dioxygenase ferredoxin component: C380_09990; naphthalene 1,2-dioxygenase ferredoxin reductase component: C380_10005.
  Acetophenone <=> 2-Hydroxyacetophenone. 2 Acetophenone + Oxygen <=> 2 2-Hydroxyacetophenone (R05427, EC 1.14.12.12). Catalysed by naphthalene 1,2-dioxygenase ferredoxin component: C380_09990; naphthalene 1,2-dioxygenase ferredoxin reductase component: C380_10005.
  Benzoylacetyl-CoA <=> Benzoyl-CoA. Benzoylacetyl-CoA + CoA <=> Benzoyl-CoA + Acetyl-CoA (R05506, EC 2.3.1.16). Catalysed by acetyl-CoA acyltransferase: C380_03285, C380_14480.
  (S)-1-Phenylethanol <=> Acetophenone. (S)-1-Phenylethanol + Oxygen + NADH + H+ <=> Acetophenone + NAD+ + 2 H2O (R05426, EC 1.14.12.12). Catalysed by naphthalene 1,2-dioxygenase ferredoxin component: C380_09990; naphthalene 1,2-dioxygenase ferredoxin reductase component: C380_10005.
  3-(3-Hydroxyphenyl)propanoic acid <=> 3-(2,3-Dihydroxyphenyl)propanoate. 3-(3-Hydroxyphenyl)propanoic acid + Oxygen + NADH + H+ <=> 3-(2,3-Dihydroxyphenyl)propanoate + H2O + NAD+ (R06786, EC 1.14.13.127). Catalysed by 3-(3-hydroxy-phenyl)propionate hydroxylase: C380_21505.
  Phenylpropanoate <=> cis-3-(Carboxy-ethyl)-3,5-cyclo-hexadiene-1,2-diol. Phenylpropanoate + Oxygen + NADH + H+ <=> cis-3-(Carboxy-ethyl)-3,5-cyclo-hexadiene-1,2-diol + NAD+ (R06782, EC 1.14.12.19). Catalysed by 3-phenylpropionate/trans-cinnamate dioxygenase ferredoxin reductase component: bphA4.
  Lactoyl-CoA <=> (S)-Lactate. Lactoyl-CoA + Acetate <=> (S)-Lactate + Acetyl-CoA (R05508, EC 2.8.3.1). Catalysed by propionate CoA-transferase: C380_22340.
  cis-2-Chloro-4-carboxymethylenebut-2-en-1,4-olide <=> 2-Chloromaleylacetate. cis-2-Chloro-4-carboxymethylenebut-2-en-1,4-olide + H2O <=> 2-Chloromaleylacetate (R05511, EC 3.1.1.45). Catalysed by carboxymethylenebutenolidase: C380_01780, C380_06935.
  trans-4-Carboxymethylenebut-2-en-4-olide <=> 2-Maleylacetate. trans-4-Carboxymethylenebut-2-en-4-olide + H2O <=> 2-Maleylacetate (R06838, EC 3.1.1.45). Catalysed by carboxymethylenebutenolidase: C380_01780, C380_06935.
  3-Chlorocatechol <=> 3-Chloro-2-hydroxymuconic semialdehyde. 3-Chlorocatechol + Oxygen <=> 3-Chloro-2-hydroxymuconic semialdehyde (R07827, EC 1.13.11.39). Catalysed by biphenyl-2,3-diol 1,2-dioxygenase: bphC.
  Ferulate <=> Feruloyl-CoA. Ferulate + CoA + ATP <=> Feruloyl-CoA + Products of ATP breakdown (R05744, EC 6.2.1.34). Catalysed by trans-feruloyl-CoA synthase: C380_01280, C380_20115.
  2,5-Dichloro-carboxymethylenebut-2-en-4-olide <=> 2,5-Dichloro-4-oxohex-2-enedioate. 2,5-Dichloro-carboxymethylenebut-2-en-4-olide + H2O <=> 2,5-Dichloro-4-oxohex-2-enedioate (R06835, EC 3.1.1.45). Catalysed by carboxymethylenebutenolidase: C380_01780, C380_06935.
  1-Methylnaphthalene <=> cis-1,2-Dihydroxy-1,2-dihydro-8-methylnaphthalene. 1-Methylnaphthalene + Oxygen + NADH + H+ <=> cis-1,2-Dihydroxy-1,2-dihydro-8-methylnaphthalene + NAD+ (R06909, EC 1.14.12.12). Catalysed by naphthalene 1,2-dioxygenase ferredoxin component: C380_09990; naphthalene 1,2-dioxygenase ferredoxin reductase component: C380_10005.
  1-Hydroxymethylnaphthalene <=> 1-Naphthaldehyde. 1-Hydroxymethylnaphthalene + NAD+ <=> 1-Naphthaldehyde + NADH + H+ (R06917, EC 1.1.1.1). Catalysed by S-(hydroxymethyl)glutathione dehydrogenase / alcohol dehydrogenase: C380_16975.
  (2-Naphthyl)methanol <=> 2-Naphthaldehyde. (2-Naphthyl)methanol + NAD+ <=> 2-Naphthaldehyde + NADH + H+ (R06927, EC 1.1.1.1). Catalysed by S-(hydroxymethyl)glutathione dehydrogenase / alcohol dehydrogenase: C380_16975.
  (2-Naphthyl)methanol <=> cis-1,2-Dihydroxy-1,2-dihydro-7-hydroxymethylnaphthalene. (2-Naphthyl)methanol + Oxygen + NADH + H+ <=> cis-1,2-Dihydroxy-1,2-dihydro-7-hydroxymethylnaphthalene + NAD+ (R06930, EC 1.14.12.12). Catalysed by naphthalene 1,2-dioxygenase ferredoxin component: C380_09990; naphthalene 1,2-dioxygenase ferredoxin reductase component: C380_10005.
  2-Methylnaphthalene <=> cis-1,2-Dihydroxy-1,2-dihydro-7-methylnaphthalene. 2-Methylnaphthalene + Oxygen + NADH + H+ <=> cis-1,2-Dihydroxy-1,2-dihydro-7-methylnaphthalene + NAD+ (R06937, EC 1.14.12.12). Catalysed by naphthalene 1,2-dioxygenase ferredoxin component: C380_09990; naphthalene 1,2-dioxygenase ferredoxin reductase component: C380_10005.
  2-Phenylacetamide <=> Phenylacetic acid. 2-Phenylacetamide + H2O <=> Phenylacetic acid + Ammonia (R02540, EC 3.5.1.4). Catalysed by amidase: C380_11230, C380_15375.
  (S)-Mandelate <=> alpha-Oxo-benzeneacetic acid. (S)-Mandelate + FMN <=> alpha-Oxo-benzeneacetic acid + Reduced FMN (R07664, EC 1.1.99.31). Catalysed by (S)-mandelate dehydrogenase: C380_23560.
  alpha-Oxo-benzeneacetic acid <=> Benzaldehyde. alpha-Oxo-benzeneacetic acid <=> Benzaldehyde + CO2 (R01764, EC 4.1.1.7). Catalysed by benzoylformate decarboxylase: C380_23540.
  beta-1,2,3,4,5,6-Hexachlorocyclohexane <=> beta-2,3,4,5,6-Pentachlorocyclohexanol. beta-1,2,3,4,5,6-Hexachlorocyclohexane + H2O <=> beta-2,3,4,5,6-Pentachlorocyclohexanol + Hydrochloric acid (R07669, EC 3.8.1.5). Catalysed by haloalkane dehalogenase: C380_10060.
  beta-2,3,4,5,6-Pentachlorocyclohexanol <=> beta-2,3,5,6-Tetrachloro-1,4-cyclohexanediol. beta-2,3,4,5,6-Pentachlorocyclohexanol + H2O <=> beta-2,3,5,6-Tetrachloro-1,4-cyclohexanediol + Hydrochloric acid (R07670, EC 3.8.1.5). Catalysed by haloalkane dehalogenase: C380_10060.
  Anthracene <=> Anthracene-cis-1,2-dihydrodiol. Anthracene + Oxygen + NADH + H+ <=> Anthracene-cis-1,2-dihydrodiol + NAD+ (R07704, EC 1.14.12.12). Catalysed by naphthalene 1,2-dioxygenase ferredoxin component: C380_09990; naphthalene 1,2-dioxygenase ferredoxin reductase component: C380_10005.
  Nitrobenzene <=> Catechol. Nitrobenzene + Oxygen + NADH + H+ <=> Catechol + Nitrite + NAD+ (R07706, EC 1.14.12.23). Catalysed by naphthalene 1,2-dioxygenase ferredoxin component: C380_09990; naphthalene 1,2-dioxygenase ferredoxin reductase component: C380_10005.
  Benzamide <=> Benzoate. Benzamide + H2O <=> Benzoate + Ammonia (R05590, EC 3.5.1.4). Catalysed by amidase: C380_11230, C380_15375.
  Trinitrotoluene <=> 4-Hydroxylamino-2,6-dinitrotoluene. Trinitrotoluene + 2 NADPH + 2 H+ <=> 4-Hydroxylamino-2,6-dinitrotoluene + 2 NADP+ + H2O (R08014, EC 1.-.-.-). Catalysed by N-ethylmaleimide reductase: C380_00420, C380_16280.
  Trinitrotoluene <=> 4-Hydroxylamino-2,6-dinitrotoluene. Trinitrotoluene + 2 NADH + 2 H+ <=> 4-Hydroxylamino-2,6-dinitrotoluene + 2 NAD+ + H2O (R08017, EC 1.-.-.-). Catalysed by N-ethylmaleimide reductase: C380_00420, C380_16280.
  Trinitrotoluene <=> 2-Hydroxylamino-4,6-dinitrotoluene. Trinitrotoluene + 2 NADH + 2 H+ <=> 2-Hydroxylamino-4,6-dinitrotoluene + 2 NAD+ + H2O (R08042, EC 1.-.-.-). Catalysed by N-ethylmaleimide reductase: C380_00420, C380_16280.
  Links (R)-(+)-Citronellal and Citronellate. (R)-(+)-Citronellal + NAD+ + H2O <=> Citronellate + NADH + H+ (R08087, EC 1.2.1.-). Catalysed by citronellol/citronellal dehydrogenase: C380_03310.
  Citronellyl-CoA <=> Geranoyl-CoA. Citronellyl-CoA + Acceptor <=> Geranoyl-CoA + Reduced acceptor (R08089, EC 1.3.99.-). Catalysed by citronellyl-CoA dehydrogenase: C380_03325.
  Links (S)-(-)-Citronellal and Citronellate. (S)-(-)-Citronellal + NAD+ + H2O <=> Citronellate + NADH + H+ (R08096, EC 1.2.1.-). Catalysed by citronellol/citronellal dehydrogenase: C380_03310.
  5-Fluoromuconolactone <=> 2-Maleylacetate. 5-Fluoromuconolactone + H2O <=> 2-Maleylacetate + Hydrofluoric acid (R08120, EC 3.1.1.45). Catalysed by carboxymethylenebutenolidase: C380_01780, C380_06935.
  4-Fluoromuconolactone <=> 2-Maleylacetate. 4-Fluoromuconolactone + H2O <=> 2-Maleylacetate + Hydrofluoric acid (R08121, EC 3.1.1.45). Catalysed by carboxymethylenebutenolidase: C380_01780, C380_06935.
  2,3,5-Trichlorodienelactone <=> 2,3,5-Trichloromaleylacetate. 2,3,5-Trichlorodienelactone + H2O <=> 2,3,5-Trichloromaleylacetate (R09136, EC 3.1.1.45). Catalysed by carboxymethylenebutenolidase: C380_01780, C380_06935.
  Benzo[a]pyrene <=> Benzo[a]pyrene-cis-9,10-dihydrodiol. Benzo[a]pyrene + Oxygen + NADH + H+ <=> Benzo[a]pyrene-cis-9,10-dihydrodiol + NAD+ (R09159, EC 1.14.12.12). Catalysed by naphthalene 1,2-dioxygenase ferredoxin component: C380_09990; naphthalene 1,2-dioxygenase ferredoxin reductase component: C380_10005.
  3-Chloro-2-methyldienelactone <=> 3-Chloro-2-methylmaleylacetate. 3-Chloro-2-methyldienelactone + H2O <=> 3-Chloro-2-methylmaleylacetate (R09220, EC 3.1.1.45). Catalysed by carboxymethylenebutenolidase: C380_01780, C380_06935.
  2-Chloro-5-methyl-cis-dienelactone <=> 2-Chloro-5-methylmaleylacetate. 2-Chloro-5-methyl-cis-dienelactone + H2O <=> 2-Chloro-5-methylmaleylacetate (R09222, EC 3.1.1.45). Catalysed by carboxymethylenebutenolidase: C380_01780, C380_06935.
  2,4-Dinitrotoluene <=> 4-Methyl-5-nitrocatechol. 2,4-Dinitrotoluene + NADH + Oxygen + H+ <=> 4-Methyl-5-nitrocatechol + NAD+ + Nitrite (R09233, EC 1.14.12.24). Catalysed by naphthalene 1,2-dioxygenase ferredoxin component: C380_09990; naphthalene 1,2-dioxygenase ferredoxin reductase component: C380_10005.
  3-O-Methylgallate <=> 2-Pyrone-4,6-dicarboxylate. 3-O-Methylgallate + Oxygen <=> 2-Pyrone-4,6-dicarboxylate + Methanol (R04280, EC 1.13.11.8). Catalysed by protocatechuate 4,5-dioxygenase, alpha chain: C380_22705, C380_22805; protocatechuate 4,5-dioxygenase, beta chain: C380_22700, C380_22810.
  Gallate <=> (1E)-4-Oxobut-1-ene-1,2,4-tricarboxylate. Gallate + Oxygen <=> (1E)-4-Oxobut-1-ene-1,2,4-tricarboxylate (R09565, EC 1.13.11.57, 1.13.11.8). Catalysed by gallate dioxygenase: C380_00245; protocatechuate 4,5-dioxygenase, alpha chain: C380_22705, C380_22805; protocatechuate 4,5-dioxygenase, beta chain: C380_22700, C380_22810.
  3-O-Methylgallate <=> 4-Carboxy-2-hydroxy-6-methoxy-6-oxohexa-2,4-dienoate. 3-O-Methylgallate + Oxygen <=> 4-Carboxy-2-hydroxy-6-methoxy-6-oxohexa-2,4-dienoate (R09272, EC 1.13.11.8). Catalysed by protocatechuate 4,5-dioxygenase, alpha chain: C380_22705, C380_22805; protocatechuate 4,5-dioxygenase, beta chain: C380_22700, C380_22810.
  3,4-Didehydroadipyl-CoA semialdehyde <=> 3,4-Didehydroadipyl-CoA. 3,4-Didehydroadipyl-CoA semialdehyde + NADP+ + H2O <=> 3,4-Didehydroadipyl-CoA + NADPH + H+ (R09554, EC 1.2.1.77). Catalysed by 3,4-dehydroadipyl-CoA semialdehyde dehydrogenase: C380_20145.
  Links beta-Citronellol and (R)-(+)-Citronellal. beta-Citronellol + NAD+ <=> (R)-(+)-Citronellal + NADH + H+ (R10125, EC 1.1.1.-). Catalysed by citronellol/citronellal dehydrogenase: C380_03310.
  Links (-)-Citronellol and (S)-(-)-Citronellal. (-)-Citronellol + NAD+ <=> (S)-(-)-Citronellal + NADH + H+ (R10126, EC 1.1.1.-). Catalysed by citronellol/citronellal dehydrogenase: C380_03310.
  Methanesulfonic acid <=> Sulfite. Methanesulfonic acid + Reduced FMN + Oxygen <=> FMN + Sulfite + H2O + Formaldehyde (R10206, EC 1.14.14.34, 1.14.14.5). Catalysed by FMN reductase: C380_10215; alkanesulfonate monooxygenase: C380_10225.
  2-Furoate <=> 2-Furoyl-CoA. ATP + 2-Furoate + CoA <=> AMP + Diphosphate + 2-Furoyl-CoA (R02986, EC 6.2.1.31). Catalysed by 2-furoate---CoA ligase: C380_16240, C380_21255.
  2-Furoyl-CoA <=> S-(5-Hydroxy-2-furoyl)-CoA. 2-Furoyl-CoA + Acceptor + H2O <=> S-(5-Hydroxy-2-furoyl)-CoA + Reduced acceptor (R02987, EC 1.3.99.8). Catalysed by 2-furoyl-CoA dehydrogenase large subunit: C380_16255, C380_21270; 2-furoyl-CoA dehydrogenase FAD binding subunit: C380_16250, C380_21265; 2-furoyl-CoA dehydrogenase 2Fe-2S iron sulfur subunit: C380_21260.
  2-Oxoglutaryl-CoA <=> 2-Oxoglutarate. 2-Oxoglutaryl-CoA + H2O <=> 2-Oxoglutarate + CoA (R10210). Catalysed by 2-oxoglutaroyl-CoA hydrolase: C380_16235, C380_21240.
  2,5-Furandicarboxylate <=> 2-Furoate. 2,5-Furandicarboxylate <=> 2-Furoate + CO2 (R10213). Catalysed by 2,5-furandicarboxylate decarboxylase 1: C380_21250; 2,5-furandicarboxylate decarboxylase 2: C380_21245.
  4-Hydroxyisophthalate <=> 3,4-Dihydroxybenzoate. 4-Hydroxyisophthalate + Oxygen + NADH + H+ <=> 3,4-Dihydroxybenzoate + H2O + NAD+ + CO2 (R11197, EC 1.14.13.-). Catalysed by 4-hydroxyisophthalate hydroxylase: C380_10530.
  4-Hydroxyisophthalate <=> 3,4-Dihydroxybenzoate. 4-Hydroxyisophthalate + Oxygen + NADPH + H+ <=> 3,4-Dihydroxybenzoate + H2O + NADP+ + CO2 (R11198, EC 1.14.13.-). Catalysed by 4-hydroxyisophthalate hydroxylase: C380_10530.
  3,24-Dioxocholest-4-en-26-oyl-CoA <=> 3-Oxochol-4-en-24-oyl-CoA. 3,24-Dioxocholest-4-en-26-oyl-CoA + CoA <=> 3-Oxochol-4-en-24-oyl-CoA + Propanoyl-CoA (R13467, EC 2.3.1.16). Catalysed by acetyl-CoA acyltransferase: C380_03285, C380_14480.
  3,22-Dioxochol-4-en-24-oyl-CoA <=> 3-Oxopregnene-20-carboxyl-CoA. 3,22-Dioxochol-4-en-24-oyl-CoA + CoA <=> 3-Oxopregnene-20-carboxyl-CoA + Acetyl-CoA (R13471, EC 2.3.1.16). Catalysed by acetyl-CoA acyltransferase: C380_03285, C380_14480.
  3-[(3aS,4S,5R,7aS)-5-Hydroxy-7a-methyl-1-oxooctahydro-1H-inden-4-yl]-3-oxopropanoyl-CoA <=> (3aS,4S,5R,7aS)-5-Hydroxy-7a-methyl-1-oxooctahydro-1H-indene-4-carboxyl-CoA + Acetyl-CoA. 3-[(3aS,4S,5R,7aS)-5-Hydroxy-7a-methyl-1-oxooctahydro-1H-inden-4-yl]-3-oxopropanoyl-CoA + CoA <=> (3aS,4S,5R,7aS)-5-Hydroxy-7a-methyl-1-oxooctahydro-1H-indene-4-carboxyl-CoA + Acetyl-CoA (R13479, EC 2.3.1.16). Catalysed by acetyl-CoA acyltransferase: C380_03285, C380_14480.
  9-Carboxy-6-methyl-3,7-dioxononanoyl-CoA <=> 7-Carboxy-4-methyl-5-oxoheptanoyl-CoA. 9-Carboxy-6-methyl-3,7-dioxononanoyl-CoA + CoA <=> 7-Carboxy-4-methyl-5-oxoheptanoyl-CoA + Acetyl-CoA (R13483, EC 2.3.1.16). Catalysed by acetyl-CoA acyltransferase: C380_03285, C380_14480.

Other genes on the map
  C380_20390: transporter [K02431; EC 5.1.3.29]
  C380_11340: ferredoxin, 2Fe-2S type, ISC system [K04755]

Modules complete in this genome
  Pentose phosphate pathway, non-oxidative phase, fructose-6P => ribose-5P (M00007)
  Entner-Doudoroff pathway, glucose-6P => glyceraldehyde-3P + pyruvate (M00008)
  Assimilatory nitrate reduction, nitrate => ammonia (M00531)
  CAM (Crassulacean acid metabolism), dark (M00168)
  Salicylate degradation, salicylate => gentisate (M00638)
  Methylcitrate cycle (M00982)
